One subsystem of Path2Models BMID000000140654, a genome-scale metabolic model of Methylobacterium extorquens (strain DSM 5838 / DM4): 26 reactions and 35 genes.
The model assigns no subsystems; reactions are grouped by the KEGG pathway of their KEGG reaction, so a group may be only a fragment of its pathway. Arrows are two-way because the pipeline did not curate directions.

reaction | equation | compartment | EC | gene rule | PMID
oxalosuccinate carboxy-lyase (2-oxoglutarate-forming) | H(+) + oxalatosuccinate(3-) ⇌ CO(2) + 2-oxoglutarate | intracellular | 1.1.1.41, 1.1.1.42, 4.1.1.- | METD_RS17770 [METDI3925] or MetaCyc_GJA1_3847_MONOMER | -
R00621 | 2 H(+) + 2-oxoglutarate + Thiamine diphosphate ⇌ CO(2) + 3-Carboxy-1-hydroxypropyl-ThPP | intracellular | 1.2.4.2 | METD_RS10190 [METDI2314] or odhB [METDI2315] or lpdA [METDI2316] or lpdA [METDI3557] or METD_RS23130 [METDI5075] | -
R03316 | [Dihydrolipoyllysine-residue succinyltransferase] S-succinyldihydrolipoyllysine + Thiamine diphosphate ⇌ 3-Carboxy-1-hydroxypropyl-ThPP + Enzyme N6-(lipoyl)lysine | intracellular | 1.2.4.2 | METD_RS10190 [METDI2314] or odhB [METDI2315] or lpdA [METDI2316] or lpdA [METDI3557] or METD_RS23130 [METDI5075] | -
R03270 | H(+) + [Dihydrolipoyllysine-residue acetyltransferase] S-acetyldihydrolipoyllysine + Thiamine diphosphate ⇌ 2-Hydroxyethyl-ThPP + Enzyme N6-(lipoyl)lysine | intracellular | 1.2.4.1 | pdhA [METDI3553] or METD_RS15995 [METDI3554] or lpdA [METDI2316] or METD_RS16005 [METDI3556] or lpdA [METDI3557] or METD_RS23130 [METDI5075] | -
pyruvate:thiamin diphosphate acetaldehydetransferase (decarboxylating) | H(+) + H(+) + pyruvate + Thiamine diphosphate ⇌ CO(2) + 2-Hydroxyethyl-ThPP | intracellular | 1.2.4.1, 2.2.1.6, 4.1.1.1 | pdhA [METDI3553] or METD_RS15995 [METDI3554] or METD_RS25880 [METDI5652] or METD_RS27205 [METDI5922] or ilvN [METDI5924] or lpdA [METDI2316] or METD_RS16005 [METDI3556] or lpdA [METDI3557] or METD_RS23130 [METDI5075] or MetaCyc_GJA1_3481_MONOMER or MetaCyc_GJA1_3482_MONOMER | -
ATP:oxaloacetate carboxy-lyase (transphosphorylating;phosphoenolpyruvate-forming) | CO(2) + ADP + phosphoenolpyruvate ⇌ ATP + oxaloacetate | intracellular | 4.1.1.49 | METD_RS10155 [METDI2307] or METD_RS10990 [METDI2484] or METD_RS25550 [METDI5584] or MetaCyc_GJA1_2254_MONOMER | -
acetyl-CoA:oxaloacetate C-acetyltransferase (thioester-hydrolysing) | H2O + acetyl-CoA(4-) + oxaloacetate ⇌ H(+) + CoA + citrate | intracellular | 2.3.3.1, 2.3.3.3, 4.1.3.7 | gltA [METDI5733] or METD_RS12945 [METDI2919] or MetaCyc_GJA1_5642_MONOMER | -
citrate hydro-lyase (cis-aconitate-forming) | H2O + cis-aconitate(3-) ⇌ citrate | intracellular | 4.2.1.3, 4.2.1.4 | acnA [METDI3393] or MetaCyc_GJA1_3324_MONOMER | -
acetyl-CoA:oxaloacetate C-acetyltransferase [(pro-S)-carboxymethyl-forming, ADP-phosphorylating] | CoA + citrate + ATP ⇌ acetyl-CoA(4-) + oxaloacetate + ADP + phosphate | intracellular | 2.3.3.8, 4.1.3.6 | gltA [METDI5733] or METD_RS12945 [METDI2919] | -
acetyl-CoA:enzyme N6-(dihydrolipoyl)lysine S-acetyltransferase | dihydrolipoylprotein + acetyl-CoA(4-) ⇌ CoA + [Dihydrolipoyllysine-residue acetyltransferase] S-acetyldihydrolipoyllysine | intracellular | 2.3.1.12 | METD_RS16005 [METDI3556] or lpdA [METDI2316] or pdhA [METDI3553] or METD_RS15995 [METDI3554] or lpdA [METDI3557] or METD_RS23130 [METDI5075] | -
pyruvate:ferredoxin 2-oxidoreductase (CoA-acetylating) | H(+) + CO(2) + reduced ferredoxin + acetyl-CoA(4-) ⇌ CoA + oxidized ferredoxin + pyruvate | intracellular | 1.2.7.-, 1.2.7.1 | lpdA [METDI2316] or pdhA [METDI3553] or METD_RS15995 [METDI3554] or METD_RS16005 [METDI3556] or lpdA [METDI3557] or METD_RS23130 [METDI5075] | -
2-oxoglutarate:ferredoxin oxidoreductase (decarboxylating) | 2 H(+) + CO(2) + 2 reduced ferredoxin + succinyl-CoA(5-) ⇌ CoA + 2 oxidized ferredoxin + 2-oxoglutarate | intracellular | 1.2.7.3 | METD_RS10190 [METDI2314] or odhB [METDI2315] or lpdA [METDI2316] or lpdA [METDI3557] or METD_RS23130 [METDI5075] | -
Isocitrate:NAD+ oxidoreductase (decarboxylating) | NAD(+) + isocitrate(3-) ⇌ NADH(2-) + CO(2) + 2-oxoglutarate | intracellular | 1.1.1.286, 1.1.1.41 | METD_RS17770 [METDI3925] | -
GTP:oxaloacetate carboxy-lyase (adding GTP;phosphoenolpyruvate-forming) | H(+) + oxaloacetate + GTP ⇌ CO(2) + GDP(2-) + phosphoenolpyruvate | intracellular | 4.1.1.32 | METD_RS10155 [METDI2307] or METD_RS10990 [METDI2484] or METD_RS25550 [METDI5584] | -
ITP:oxaloacetate carboxy-lyase (adding ITP; phosphoenolpyruvate-forming) | H(+) + CO(2) + phosphoenolpyruvate + IDP ⇌ ITP(3-) + oxaloacetate | intracellular | 4.1.1.32, 4.1.1.49 | METD_RS10155 [METDI2307] or METD_RS10990 [METDI2484] or METD_RS25550 [METDI5584] | -
Succinate:CoA ligase (IDP-forming) | H(+) + phosphate + IDP + succinyl-CoA(5-) ⇌ CoA + succinate(2-) + ITP(3-) | intracellular | 6.2.1.4 | sucD [METDI0775] or METD_RS03510 [METDI0776] or sucC [METDI2312] or sucD [METDI2313] | -
Succinate:CoA ligase (ADP-forming) | ADP + phosphate + succinyl-CoA(5-) ⇌ CoA + succinate(2-) + ATP | intracellular | 6.2.1.4, 6.2.1.5 | sucD [METDI0775] or METD_RS03510 [METDI0776] or sucC [METDI2312] or sucD [METDI2313] | -
Succinate:CoA ligase (GDP-forming) | H(+) + CoA + succinate(2-) + GTP ⇌ GDP(2-) + phosphate + succinyl-CoA(5-) | intracellular | 6.2.1.4 | sucD [METDI0775] or METD_RS03510 [METDI0776] or sucC [METDI2312] or sucD [METDI2313] | -
succinyl-CoA:enzyme N6-(dihydrolipoyl)lysine S-succinyltransferase | dihydrolipoylprotein + succinyl-CoA(5-) ⇌ CoA + [Dihydrolipoyllysine-residue succinyltransferase] S-succinyldihydrolipoyllysine | intracellular | 2.3.1.61 | odhB [METDI2315] or METD_RS10190 [METDI2314] or lpdA [METDI2316] or lpdA [METDI3557] or METD_RS23130 [METDI5075] | -
Succinate:ubiquinone oxidoreductase | succinate(2-) + Ubiquinone ⇌ Ubiquinol + fumarate(2-) | intracellular | 1.3.5.1 | sdhC [METDI4591] or sdhD [METDI4592] or sdhA [METDI4593] or METD_RS20870 [METDI4595] | -
(S)-malate hydro-lyase (fumarate-forming) | H2O + fumarate(2-) ⇌ (S)-malate | intracellular | 4.2.1.2 | fumC [METDI2110] or fumC [METDI3423] or MetaCyc_GJA1_2058_MONOMER or MetaCyc_GJA1_3353_MONOMER | -
(S)-malate:NAD+ oxidoreductase | H(+) + NADH(2-) + oxaloacetate ⇌ NAD(+) + (S)-malate | intracellular | 1.1.1.299, 1.1.1.37, 1.1.1.38 | mdh [METDI2311] or MetaCyc_GJA1_2258_MONOMER | -
enzyme N6-(dihydrolipoyl)lysine:NAD+ oxidoreductase | H(+) + NADH(2-) + Enzyme N6-(lipoyl)lysine ⇌ dihydrolipoylprotein + NAD(+) | intracellular | 1.8.1.4 | lpdA [METDI2316] or lpdA [METDI3557] or METD_RS23130 [METDI5075] or METD_RS10190 [METDI2314] or odhB [METDI2315] or pdhA [METDI3553] or METD_RS15995 [METDI3554] or METD_RS16005 [METDI3556] | -
Pyruvate:carbon-dioxide ligase (ADP-forming) | pyruvate + ATP + bicarbonate ⇌ H(+) + oxaloacetate + ADP + phosphate | intracellular | 6.4.1.1 | - | -
Isocitrate:NADP+ oxidoreductase | H(+) + oxalatosuccinate(3-) + NADPH ⇌ NADP(+) + isocitrate(3-) | intracellular | 1.1.1.42 | METD_RS17770 [METDI3925] | -
isocitrate hydro-lyase (cis-aconitate-forming) | H2O + cis-aconitate(3-) ⇌ isocitrate(3-) | intracellular | 4.2.1.3 | acnA [METDI3393] | -

Subsystem: Citrate cycle (TCA cycle)